TBhypo3219Balanced (celawson87/reverseEcology): Ribonucleotide reduction
Organism: an organism or community that the file does not name
4 reactions and 2 genes.

- ADP + trdrd -> trdox + H2O + dADP in the cytoplasm. Ribonucleotide reductase: ADP (EC 1.17.4.1), encoded by kb|g.234901.CDS.687 or kb|g.234901.CDS.688.
- trdox + H2O + dCDP -> trdrd + CDP in the cytoplasm. 2'-Deoxycytidine diphosphate:oxidized-thioredoxin 2'-oxidoreductase (EC 1.17.4.1), encoded by kb|g.234901.CDS.687 or kb|g.234901.CDS.688.
- trdrd + GDP -> trdox + H2O + dGDP in the cytoplasm. Ribonucleotide reductase: GDP (EC 1.17.4.1), encoded by kb|g.234901.CDS.687 or kb|g.234901.CDS.688.
- trdox + H2O + dUDP -> trdrd + UDP in the cytoplasm. 2'-Deoxyuridine 5'-diphosphate:oxidized-thioredoxin (EC 1.17.4.1), encoded by kb|g.234901.CDS.687 or kb|g.234901.CDS.688.

Genes: kb|g.234901.CDS.687, kb|g.234901.CDS.688